Pathway: Lipopolysaccharide biosynthesis - Klebsiella pneumoniae 30660/NJST258_1
KEGG pathway kpa00540
Organism: Klebsiella pneumoniae 30660/NJST258_1 (Prokaryotes > Bacteria > Enterobacteria > Klebsiella)
Projected from a reference pathway through KEGG orthologs, so not all of it need apply to this organism.
Class: Metabolism > Glycan biosynthesis and metabolism

## KDO2-lipid A biosynthesis, Raetz pathway, LpxL-LpxM type (module M00060, complete in this genome)
1. UDP-N-acetyl-alpha-D-glucosamine => UDP-3-O-(3-hydroxytetradecanoyl)-N-acetylglucosamine. (3R)-3-Hydroxytetradecanoyl-[acyl-carrier protein] + UDP-N-acetyl-alpha-D-glucosamine <=> Acyl-carrier protein + UDP-3-O-(3-hydroxytetradecanoyl)-N-acetylglucosamine (R04567, EC 2.3.1.129). Catalysed by UDP-N-acetylglucosamine acyltransferase: KPNJ1_04526.
2. UDP-3-O-(3-hydroxytetradecanoyl)-N-acetylglucosamine => UDP-3-O-(3-hydroxytetradecanoyl)-D-glucosamine. UDP-3-O-(3-hydroxytetradecanoyl)-N-acetylglucosamine + H2O <=> UDP-3-O-(3-hydroxytetradecanoyl)-D-glucosamine + Acetate (R04587, EC 3.5.1.108). Catalysed by UDP-3-O-[3-hydroxymyristoyl] N-acetylglucosamine deacetylase: KPNJ1_04635.
3. UDP-3-O-(3-hydroxytetradecanoyl)-D-glucosamine => UDP-2,3-bis(3-hydroxytetradecanoyl)glucosamine. UDP-3-O-(3-hydroxytetradecanoyl)-D-glucosamine + (3R)-3-Hydroxytetradecanoyl-[acyl-carrier protein] <=> UDP-2,3-bis(3-hydroxytetradecanoyl)glucosamine + Acyl-carrier protein (R04550, EC 2.3.1.191). Catalysed by UDP-3-O-[3-hydroxymyristoyl] glucosamine N-acyltransferase: KPNJ1_04528.
4. UDP-2,3-bis(3-hydroxytetradecanoyl)glucosamine => Lipid X. UDP-2,3-bis(3-hydroxytetradecanoyl)glucosamine + H2O <=> UMP + Lipid X (R04549, EC 3.6.1.54). Catalysed by UDP-2,3-diacylglucosamine hydrolase: KPNJ1_04205.
5. UDP-2,3-bis(3-hydroxytetradecanoyl)glucosamine + Lipid X => Lipid A disaccharide. UDP-2,3-bis(3-hydroxytetradecanoyl)glucosamine + Lipid X <=> UDP + Lipid A disaccharide (R04606, EC 2.4.1.182). Catalysed by lipid-A-disaccharide synthase: KPNJ1_04525.
6. Lipid A disaccharide => 2,3,2'3'-Tetrakis(3-hydroxytetradecanoyl)-D-glucosaminyl-1,6-beta-D-glucosamine 1,4'-bisphosphate. ATP + Lipid A disaccharide <=> ADP + 2,3,2'3'-Tetrakis(3-hydroxytetradecanoyl)-D-glucosaminyl-1,6-beta-D-glucosamine 1,4'-bisphosphate (R04657, EC 2.7.1.130). Catalysed by tetraacyldisaccharide 4'-kinase: KPNJ1_03581.
7. 2,3,2'3'-Tetrakis(3-hydroxytetradecanoyl)-D-glucosaminyl-1,6-beta-D-glucosamine 1,4'-bisphosphate => 3-Deoxy-D-manno-octulosonyl-lipid IV(A). 2,3,2'3'-Tetrakis(3-hydroxytetradecanoyl)-D-glucosaminyl-1,6-beta-D-glucosamine 1,4'-bisphosphate + CMP-3-deoxy-D-manno-octulosonate <=> 3-Deoxy-D-manno-octulosonyl-lipid IV(A) + CMP (R04658, EC 2.4.99.12). Catalysed by 3-deoxy-D-manno-octulosonic-acid transferase: KPNJ1_00144.
8. 3-Deoxy-D-manno-octulosonyl-lipid IV(A) => KDO2-lipid IVA. 3-Deoxy-D-manno-octulosonyl-lipid IV(A) + CMP-3-deoxy-D-manno-octulosonate <=> KDO2-lipid IVA + CMP (R05074, EC 2.4.99.13). Catalysed by 3-deoxy-D-manno-octulosonic-acid transferase: KPNJ1_00144.
9. KDO2-lipid IVA => Lauroyl-KDO2-lipid IV(A). Dodecanoyl-[acyl-carrier protein] + KDO2-lipid IVA <=> Lauroyl-KDO2-lipid IV(A) + Acyl-carrier protein (R05146, EC 2.3.1.241). Catalysed by Kdo2-lipid IVA lauroyltransferase/acyltransferase: KPNJ1_04117, KPNJ1_03458.
10. Lauroyl-KDO2-lipid IV(A) => KDO2-lipid A. Tetradecanoyl-[acp] + Lauroyl-KDO2-lipid IV(A) <=> KDO2-lipid A + Acyl-carrier protein (R05075, EC 2.3.1.243). Catalysed by lauroyl-Kdo2-lipid IVA myristoyltransferase: KPNJ1_02050.

## Further reactions
* 1-Dephospho-KDO2-lipid A => 1-PEtN-KDO2-lipid A. Phosphatidylethanolamine + 1-Dephospho-KDO2-lipid A <=> Diacylglycerol + 1-PEtN-KDO2-lipid A (R12202, EC 2.7.8.43). Catalysed by lipid A ethanolaminephosphotransferase: KPNJ1_03778.
* Undecaprenyl phosphate alpha-L-Ara4N + 2,3,2'3'-Tetrakis(3-hydroxytetradecanoyl)-D-glucosaminyl-1,6-beta-D-glucosamine 1,4'-bisphosphate => Lipid IIA. Undecaprenyl phosphate alpha-L-Ara4N + 2,3,2'3'-Tetrakis(3-hydroxytetradecanoyl)-D-glucosaminyl-1,6-beta-D-glucosamine 1,4'-bisphosphate <=> Lipid IIA + di-trans,poly-cis-Undecaprenyl phosphate (R09773, EC 2.4.2.43). Catalysed by 4-amino-4-deoxy-L-arabinose transferase: KPNJ1_00283.
* Lipid IIA => Lipid IIB. Palmitoylphosphatidylcholine + Lipid IIA <=> 2-Acyl-sn-glycero-3-phosphocholine + Lipid IIB (R12206, EC 2.3.1.251). Catalysed by lipid IVA palmitoyltransferase: KPNJ1_03923.
* 2,3,2'3'-Tetrakis(3-hydroxytetradecanoyl)-D-glucosaminyl-1,6-beta-D-glucosamine 1,4'-bisphosphate => Lipid IVB. Palmitoylphosphatidylcholine + 2,3,2'3'-Tetrakis(3-hydroxytetradecanoyl)-D-glucosaminyl-1,6-beta-D-glucosamine 1,4'-bisphosphate <=> 2-Acyl-sn-glycero-3-phosphocholine + Lipid IVB (R12187, EC 2.3.1.251). Catalysed by lipid IVA palmitoyltransferase: KPNJ1_03923.
* Undecaprenyl phosphate alpha-L-Ara4N + Lipid IVB => Lipid IIB. Undecaprenyl phosphate alpha-L-Ara4N + Lipid IVB <=> Lipid IIB + di-trans,poly-cis-Undecaprenyl phosphate (R12207, EC 2.4.2.43). Catalysed by 4-amino-4-deoxy-L-arabinose transferase: KPNJ1_00283.
* Deacyl-lipid IVA => Deacyl-lipid IVB. Palmitoylphosphatidylcholine + Deacyl-lipid IVA <=> 2-Acyl-sn-glycero-3-phosphocholine + Deacyl-lipid IVB (R12200, EC 2.3.1.251). Catalysed by lipid IVA palmitoyltransferase: KPNJ1_03923.
* KDO2-lipid IVA => (9Z)-Hexadec-9-enoyl-KDO2-lipid IV(A). Hexadecenoyl-[acyl-carrier protein] + KDO2-lipid IVA <=> (9Z)-Hexadec-9-enoyl-KDO2-lipid IV(A) + Acyl-carrier protein (R10906, EC 2.3.1.242). Catalysed by KDO2-lipid IV(A) palmitoleoyltransferase: KPNJ1_03359.
* (9Z)-Hexadec-9-enoyl-KDO2-lipid IV(A) => Palmitoleoyl-myristoyl-KDO2-lipid A. Tetradecanoyl-[acp] + (9Z)-Hexadec-9-enoyl-KDO2-lipid IV(A) <=> Palmitoleoyl-myristoyl-KDO2-lipid A + Acyl-carrier protein (R12197, EC 2.3.1.243). Catalysed by lauroyl-Kdo2-lipid IVA myristoyltransferase: KPNJ1_02050.
* Undecaprenyl phosphate alpha-L-Ara4N + KDO2-lipid A => alpha-Kdo-(2->4)-alpha-Kdo-(2->6)-[4-P-L-Ara4N]-lipid A. KDO2-lipid A + Undecaprenyl phosphate alpha-L-Ara4N <=> alpha-Kdo-(2->4)-alpha-Kdo-(2->6)-[4-P-L-Ara4N]-lipid A + di-trans,poly-cis-Undecaprenyl phosphate (R09781, EC 2.4.2.43). Catalysed by 4-amino-4-deoxy-L-arabinose transferase: KPNJ1_00283.
* KDO2-lipid A => KDO2-lipid A 1-diphosphate. di-trans,poly-cis-Undecaprenyl diphosphate + KDO2-lipid A <=> di-trans,poly-cis-Undecaprenyl phosphate + KDO2-lipid A 1-diphosphate (R11186, EC 2.7.4.29). Catalysed by Kdo2-lipid A phosphotransferase: KPNJ1_01746.
* KDO2-lipid A => PEtN-KDO2-lipid A. Phosphatidylethanolamine + KDO2-lipid A <=> 1,2-Diacyl-sn-glycerol + PEtN-KDO2-lipid A (R11204, EC 2.7.8.42). Catalysed by KDO II ethanolaminephosphotransferase: KPNJ1_00219.
* KDO2-lipid A => KDO2-lipid A 1-(2-aminoethyl diphosphate). Phosphatidylethanolamine + KDO2-lipid A <=> Diacylglycerol + KDO2-lipid A 1-(2-aminoethyl diphosphate) (R11555, EC 2.7.8.43). Catalysed by lipid A ethanolaminephosphotransferase: KPNJ1_03778.
* KDO2-lipid A 1-(2-aminoethyl diphosphate) => KDO2-lipid A 1,4'-bis(2-aminoethyl diphosphate). Phosphatidylethanolamine + KDO2-lipid A 1-(2-aminoethyl diphosphate) <=> Diacylglycerol + KDO2-lipid A 1,4'-bis(2-aminoethyl diphosphate) (R11557, EC 2.7.8.43). Catalysed by lipid A ethanolaminephosphotransferase: KPNJ1_03778.
* KDO2-lipid A => (S)-2-Hydroxymyristate-modified lipid A. KDO2-lipid A + 2-Oxoglutarate + Oxygen <=> (S)-2-Hydroxymyristate-modified lipid A + Succinate + CO2 (R12210, EC 1.14.11.-). Catalysed by beta-hydroxylase: KPNJ1_01249.
* KDO2-lipid A => C16-KDO2-lipid A. Palmitoylphosphatidylcholine + KDO2-lipid A <=> 2-Acyl-sn-glycero-3-phosphocholine + C16-KDO2-lipid A (R12211, EC 2.3.1.251). Catalysed by lipid IVA palmitoyltransferase: KPNJ1_03923.
* D-Arabinose 5-phosphate => 3-Deoxy-D-manno-octulosonate 8-phosphate. 3-Deoxy-D-manno-octulosonate 8-phosphate + Orthophosphate <=> Phosphoenolpyruvate + D-Arabinose 5-phosphate + H2O (R03254, EC 2.5.1.55). Catalysed by 2-dehydro-3-deoxyphosphooctonate aldolase (KDO 8-P synthase): KPNJ1_02214.
* 3-Deoxy-D-manno-octulosonate 8-phosphate => 3-Deoxy-D-manno-octulosonate. 3-Deoxy-D-manno-octulosonate 8-phosphate + H2O <=> 3-Deoxy-D-manno-octulosonate + Orthophosphate (R03350, EC 3.1.3.45). Catalysed by 3-deoxy-D-manno-octulosonate 8-phosphate phosphatase (KDO 8-P phosphatase): KPNJ1_00543.
* 3-Deoxy-D-manno-octulosonate => CMP-3-deoxy-D-manno-octulosonate. CTP + 3-Deoxy-D-manno-octulosonate <=> Diphosphate + CMP-3-deoxy-D-manno-octulosonate (R03351, EC 2.7.7.38). Catalysed by 3-deoxy-manno-octulosonate cytidylyltransferase (CMP-KDO synthetase): KPNJ1_03578.
* Sedoheptulose 7-phosphate <=> D-glycero-beta-D-manno-Heptose 7-phosphate (R05645, EC 5.3.1.28). Catalysed by D-sedoheptulose 7-phosphate isomerase: KPNJ1_04484.
* D-glycero-beta-D-manno-Heptose 7-phosphate => D-glycero-beta-D-manno-Heptose 1,7-bisphosphate. ATP + D-glycero-beta-D-manno-Heptose 7-phosphate <=> ADP + D-glycero-beta-D-manno-Heptose 1,7-bisphosphate (R05646, EC 2.7.1.167). Catalysed by D-beta-D-heptose 7-phosphate kinase / D-beta-D-heptose 1-phosphate adenosyltransferase: KPNJ1_00710.
* D-glycero-beta-D-manno-Heptose 1,7-bisphosphate => D-glycero-beta-D-manno-Heptose 1-phosphate. D-glycero-beta-D-manno-Heptose 1,7-bisphosphate + H2O <=> D-glycero-beta-D-manno-Heptose 1-phosphate + Orthophosphate (R05647, EC 3.1.3.82). Catalysed by D-glycero-D-manno-heptose 1,7-bisphosphate phosphatase: KPNJ1_04505.
* D-glycero-beta-D-manno-Heptose 1-phosphate => ADP-D-glycero-beta-D-manno-heptose. ATP + D-glycero-beta-D-manno-Heptose 1-phosphate <=> Diphosphate + ADP-D-glycero-beta-D-manno-heptose (R05644, EC 2.7.7.70). Catalysed by D-beta-D-heptose 7-phosphate kinase / D-beta-D-heptose 1-phosphate adenosyltransferase: KPNJ1_00710.
* ADP-D-glycero-beta-D-manno-heptose <=> ADP-L-glycero-beta-D-manno-heptose (R05176, EC 5.1.3.20). Catalysed by ADP-L-glycero-D-manno-heptose 6-epimerase: KPNJ1_00155.
* Sedoheptulose 7-phosphate <=> D-glycero-alpha-D-manno-Heptose 7-phosphate (R09769, EC 5.3.1.28). Catalysed by D-sedoheptulose 7-phosphate isomerase: KPNJ1_04484.
* D-glycero-alpha-D-manno-Heptose 1,7-bisphosphate => D-glycero-alpha-D-manno-Heptose 1-phosphate. D-glycero-alpha-D-manno-Heptose 1,7-bisphosphate + H2O <=> D-glycero-alpha-D-manno-Heptose 1-phosphate + Orthophosphate (R09771, EC 3.1.3.83). Catalysed by D-glycero-D-manno-heptose 1,7-bisphosphate phosphatase: KPNJ1_04505.
* Octadecanoyl-[acyl-carrier protein] + H. pylori KDO2-lipid IVA <=> Stearoyl-KDO2-lipid IVA + Acyl-carrier protein (R12193, EC 2.3.1.-). Catalysed by Kdo2-lipid IVA lauroyltransferase/acyltransferase: KPNJ1_04117, KPNJ1_03458.
* D-Arabinose 5-phosphate <=> D-Ribulose 5-phosphate (R01530, EC 5.3.1.13). Catalysed by arabinose-5-phosphate isomerase: KPNJ1_00544.
* 3-Deoxy-D-manno-octulosonyl-lipid IV(A) + CMP-3-deoxy-D-manno-octulosonate <=> Di[3-deoxy-D-manno-octulosonyl]-lipid IV(A) + CMP (R06285, EC 2.4.99.13). Catalysed by 3-deoxy-D-manno-octulosonic-acid transferase: KPNJ1_00144.

## Other genes on the map
* KPNJ1_00153: Lipopolysaccharide heptosyltransferase-1 [K02841; EC 2.4.99.23]
* KPNJ1_00154: ADP-heptose--LPS heptosyltransferase II [K02843; EC 2.4.99.24]
* KPNJ1_00148: ADP-heptose--LPS heptosyltransferase III [K02849; EC 2.4.99.25]
* KPNJ1_00145: Glycosyltransferase involved in cell wall biogenesis [K19354; EC 2.4.1.-]
* KPNJ1_00147: Alpha-L-glycero-D-manno-heptose alpha-1,3-glucosyltransferase [K02844; EC 2.4.1.-]

## Modules complete in this genome
* KDO2-lipid A biosynthesis, Raetz pathway, LpxL-LpxM type (M00060)
